One subsystem of blankName (saracardoso/Metabolic_Models), a genome-scale metabolic model of Homo sapiens: 17 reactions and 33 genes.

1. MAR03933, EC 1.1.1.284
   formylglutathione + H+ + NADH <=> hydroxymethylglutathione + NAD+  (cytosol)
   Genes: ADH5
   Evidence: PMID 18288723

2. MAR03937, EC 3.1.2.12
   formylglutathione + H2O => formate + GSH + H+  (cytosol)
   Genes: ESD
   Evidence: PMID 18288723

3. MAR04116, EC 1.11.1.9, 1.11.1.15
   2 GSH + H2O2 => GSSG + 2 H2O  (cytosol)
   Genes: GPX7 or PRDX1 or PRDX6 or PRDX5 or GPX8 or PRDX3 or GPX4 or PRDX2 or GPX2 or GPX6 or GPX3 or GPX5 or GPX1
   Evidence: PMID 12427732, 2229017, 25178, 28781, 4209402, 6882790, 7437054 Closed in the default model.

4. MAR03868, EC 1.8.1.7
   GSSG + H+ + NADH => 2 GSH + NAD+  (cytosol)
   Genes: GSR
   Evidence: PMID 10781871, 12821209, 237878, 31912, 4380255, 8981046, 9621574

5. MAR04175, EC 2.3.2.2, 3.4.11.4
   GSH + H2O => cys-gly + glutamate  (cytosol)
   Genes: GGT5 or GGT1 or GGTLC2 or GGT7 or GGT2P or GGT6 or GGTLC3
   Evidence: PMID 1968061, 3511062 Closed in the default model.

6. MAR04328, EC 3.4.11.1, 3.4.11.2
   cys-gly + H2O => cysteine + glycine  (cytosol)
   Genes: LAP3 or NPEPPS or ANPEP
   Evidence: PMID 16189153, 9751082 Closed in the default model.

7. MAR04324, EC 6.3.2.2
   ATP + cysteine + glutamate => ADP + gamma-glutamyl-cysteine + H+ + Pi  (cytosol)
   Genes: GCLC and GCLM
   Evidence: PMID 10218110, 10978506

8. MAR04326, EC 6.3.2.3
   ATP + gamma-glutamyl-cysteine + glycine => ADP + GSH + H+ + Pi  (cytosol)
   Genes: GSS
   Evidence: PMID 10978506, 11080313, 2888673

9. MAR08769, EC 2.3.2.2
   alanine [cytosol] + GSH [cytosol] => (5-L-glutamyl)-L-amino acid [extracellular] + cys-gly [extracellular]
   Genes: GGT5 or GGT1 or GGTLC2 or GGT7 or GGT2P or GGTLC1 or GGT6

10. MAR08770, EC 2.3.2.4
   (5-L-glutamyl)-L-amino acid [extracellular] => 5-oxoproline [cytosol] + alanine [cytosol]
   Genes: GGCT or GGACT

11. MAR03889, EC 3.5.2.9
   5-oxoproline + ATP + 2 H2O => ADP + glutamate + H+ + Pi  (cytosol)
   Genes: OPLAH
   Evidence: PMID 10078874, 9516961

12. MAR04329, EC 3.4.11.1, 3.4.11.2
   cys-gly + H2O => cysteine + glycine  (extracellular)
   Genes: LAP3 or NPEPPS or ANPEP
   Evidence: PMID 16189153, 9751082 Closed in the default model.

13. MAR04708, EC 2.3.2.4
   gamma-glutamyl-cysteine => 5-oxoproline + cysteine  (cytosol)
   Genes: GGCT or GGACT
   Evidence: PMID 6137189

14. MAR04120, EC 1.11.1.9, 1.11.1.15
   2 GSH + H2O2 => GSSG + 2 H2O  (extracellular)
   Genes: GPX7 or PRDX1 or PRDX6 or PRDX5 or GPX8 or PRDX3 or GPX4 or PRDX2 or GPX2 or GPX6 or GPX3 or GPX5 or GPX1
   Evidence: PMID 12427732, 2229017, 25178, 28781, 4209402, 6882790, 7437054 Closed in the default model.

15. MAR04176, EC 2.3.2.2, 3.4.11.4
   GSH + H2O => cys-gly + glutamate  (extracellular)
   Genes: GGT5 or GGT1 or GGTLC2 or GGT7 or GGT2P or GGT6 or GGTLC3
   Evidence: PMID 1968061, 3511062 Closed in the default model.

16. MAR03869, EC 1.8.1.7
   GSSG + H+ + NADH => 2 GSH + NAD+  (mitochondria)
   Genes: GSR
   Evidence: PMID 10781871, 12821209, 237878, 31912, 4380255, 8981046, 9621574

17. MAR04121, EC 1.11.1.9, 1.11.1.15
   2 GSH + H2O2 => GSSG + 2 H2O  (mitochondria)
   Genes: GPX7 or PRDX1 or PRDX6 or PRDX5 or GPX8 or PRDX3 or GPX4 or PRDX2 or GPX2 or GPX6 or GPX3 or GPX5 or GPX1
   Evidence: PMID 12427732, 2229017, 25178, 28781, 4209402, 6882790, 7437054 Closed in the default model.

Genes: GSR, OPLAH, ADH5, ESD, GPX7, PRDX1, PRDX6, PRDX5, GPX8, PRDX3, GPX4, PRDX2, GPX2, GPX6, GPX3, GPX5, GPX1, GGT5, GGT1, GGTLC2, GGT7, GGT2P, GGT6, GGTLC3, GCLC, GCLM, GSS, LAP3, NPEPPS, ANPEP, GGCT, GGACT, GGTLC1

Subsystem: Glutathione metabolism